One subsystem of Generic genome-scale metabolic model of Homo sapiens (QuantitativeBiology/ai-hackathon-humangem), a genome-scale metabolic model of Homo sapiens: 35 reactions and 18 genes.

reaction | equation | compartment | EC | gene rule | PMID
albumin (albumin) | albumin + 608 ATP + 1216 H2O → 608 ADP + 63 alanine + 27 arginine + 17 asparagine + 36 aspartate + 35 cysteine + 62 glutamate + 20 glutamine + 13 glycine + 619 H+ + 16 histidine + 9 isoleucine + 64 leucine + 60 lysine + 7 methionine + 35 phenylalanine + 608 Pi + 24 proline + 28 serine + 29 threonine + 2 tryptophan + 19 tyrosine + 43 valine | cytosol | - | ALB | -
albumin phosphorylation | albumin + 608 ATP + 1216 H2O → 608 ADP + 63 alanine + 27 arginine + 17 asparagine + 36 aspartate + 35 cysteine + 62 glutamate + 20 glutamine + 13 glycine + 619 H+ + 16 histidine + 9 isoleucine + 64 leucine + 60 lysine + 7 methionine + 35 phenylalanine + 608 Pi + 24 proline + 28 serine + 29 threonine + 2 tryptophan + 19 tyrosine + 43 valine | lysosome | - | CTSA or CTSG or LGMN or CTSZ or CTSH or CTSC or CTSD or CTSL or CTSV or CTSK or CTSS or CTSB or TPP1 or CTSW or CTSF or CTSE or CTSO | -
antichymotrypsin phosphorylation | antichymotrypsin + 422 ATP + 844 H2O → 422 ADP + 34 alanine + 16 arginine + 19 asparagine + 25 aspartate + 3 cysteine + 29 glutamate + 17 glutamine + 16 glycine + 434 H+ + 9 histidine + 20 isoleucine + 59 leucine + 26 lysine + 14 methionine + 25 phenylalanine + 422 Pi + 16 proline + 30 serine + 29 threonine + 3 tryptophan + 9 tyrosine + 24 valine | cytosol | - | - | -
antichymotrypsin phosphorylation | antichymotrypsin + 422 ATP + 844 H2O → 422 ADP + 34 alanine + 16 arginine + 19 asparagine + 25 aspartate + 3 cysteine + 29 glutamate + 17 glutamine + 16 glycine + 434 H+ + 9 histidine + 20 isoleucine + 59 leucine + 26 lysine + 14 methionine + 25 phenylalanine + 422 Pi + 16 proline + 30 serine + 29 threonine + 3 tryptophan + 9 tyrosine + 24 valine | lysosome | - | CTSA or CTSG or LGMN or CTSZ or CTSH or CTSC or CTSD or CTSL or CTSV or CTSK or CTSS or CTSB or TPP1 or CTSW or CTSF or CTSE or CTSO | -
antitrypsin phosphorylation | antitrypsin + 417 ATP + 834 H2O → 417 ADP + 26 alanine + 7 arginine + 19 asparagine + 24 aspartate + 3 cysteine + 32 glutamate + 18 glutamine + 24 glycine + 432 H+ + 13 histidine + 20 isoleucine + 51 leucine + 34 lysine + 10 methionine + 27 phenylalanine + 417 Pi + 19 proline + 25 serine + 30 threonine + 3 tryptophan + 6 tyrosine + 27 valine | cytosol | - | - | -
antitrypsin phosphorylation | antitrypsin + 417 ATP + 834 H2O → 417 ADP + 26 alanine + 7 arginine + 19 asparagine + 24 aspartate + 3 cysteine + 32 glutamate + 18 glutamine + 24 glycine + 432 H+ + 13 histidine + 20 isoleucine + 51 leucine + 34 lysine + 10 methionine + 27 phenylalanine + 417 Pi + 19 proline + 25 serine + 30 threonine + 3 tryptophan + 6 tyrosine + 27 valine | lysosome | - | CTSA or CTSG or LGMN or CTSZ or CTSH or CTSC or CTSD or CTSL or CTSV or CTSK or CTSS or CTSB or TPP1 or CTSW or CTSF or CTSE or CTSO | -
apoB100 phosphorylation | apoB100 + 4560 ATP + 9120 H2O → 4560 ADP + 275 alanine + 150 arginine + 247 asparagine + 233 aspartate + 25 cysteine + 298 glutamate + 230 glutamine + 207 glycine + 4584 H+ + 115 histidine + 285 isoleucine + 533 leucine + 357 lysine + 79 methionine + 224 phenylalanine + 4560 Pi + 171 proline + 392 serine + 300 threonine + 37 tryptophan + 151 tyrosine + 252 valine | cytosol | - | - | -
apoB100 phosphorylation | apoB100 + 4560 ATP + 9120 H2O → 4560 ADP + 275 alanine + 150 arginine + 247 asparagine + 233 aspartate + 25 cysteine + 298 glutamate + 230 glutamine + 207 glycine + 4584 H+ + 115 histidine + 285 isoleucine + 533 leucine + 357 lysine + 79 methionine + 224 phenylalanine + 4560 Pi + 171 proline + 392 serine + 300 threonine + 37 tryptophan + 151 tyrosine + 252 valine | lysosome | - | CTSA or CTSG or LGMN or CTSZ or CTSH or CTSC or CTSD or CTSL or CTSV or CTSK or CTSS or CTSB or TPP1 or CTSW or CTSF or CTSE or CTSO | -
apo-[ACP] phosphorylation | apo-[ACP] + 123 ATP + 246 H2O → 123 ADP + 11 alanine + 9 arginine + asparagine + 8 aspartate + 2 cysteine + 5 glutamate + 7 glutamine + 6 glycine + 123 H+ + histidine + 4 isoleucine + 20 leucine + 4 lysine + 5 methionine + 3 phenylalanine + 123 Pi + 9 proline + 8 serine + 6 threonine + 4 tyrosine + 11 valine | cytosol | - | - | -
mitoApo-[ACP] phosphorylation | 86 ATP + 172 H2O + mitoApo-[ACP] → 86 ADP + 3 alanine + arginine + asparagine + 13 aspartate + cysteine + 9 glutamate + 3 glutamine + 3 glycine + 100 H+ + histidine + 8 isoleucine + 10 leucine + 7 lysine + 5 methionine + 3 phenylalanine + 86 Pi + 5 proline + 3 serine + threonine + 4 tyrosine + 6 valine | mitochondria | - | - | -
apoC1 phosphorylation | apoC1 + 82 ATP + 164 H2O → 82 ADP + 5 alanine + 4 arginine + asparagine + 4 aspartate + 8 glutamate + 3 glutamine + 3 glycine + 81 H+ + 4 isoleucine + 12 leucine + 9 lysine + 2 methionine + 4 phenylalanine + 82 Pi + 4 proline + 9 serine + 3 threonine + tryptophan + 7 valine | cytosol | - | - | -
apoC2 phosphorylation | apoC2 + 100 ATP + 200 H2O → 100 ADP + 7 alanine + 2 arginine + asparagine + 4 aspartate + 8 glutamate + 8 glutamine + 5 glycine + 104 H+ + isoleucine + 15 leucine + 6 lysine + 3 methionine + 4 phenylalanine + 100 Pi + 5 proline + 9 serine + 10 threonine + tryptophan + 5 tyrosine + 7 valine | cytosol | - | - | -
apoC3 phosphorylation | apoC3 + 98 ATP + 196 H2O → 98 ADP + 15 alanine + 4 arginine + 7 aspartate + 5 glutamate + 6 glutamine + 3 glycine + 100 H+ + histidine + 11 leucine + 6 lysine + 3 methionine + 4 phenylalanine + 98 Pi + 3 proline + 12 serine + 5 threonine + 3 tryptophan + 2 tyrosine + 9 valine | cytosol | - | - | -
fibrinogen phosphorylation | 2673 ATP + fibrinogen + 5346 H2O → 2673 ADP + 134 alanine + 134 arginine + 138 asparagine + 176 aspartate + 48 cysteine + 186 glutamate + 110 glutamine + 262 glycine + 2747 H+ + 62 histidine + 104 isoleucine + 166 leucine + 154 lysine + 48 methionine + 98 phenylalanine + 2673 Pi + 114 proline + 278 serine + 182 threonine + 60 tryptophan + 98 tyrosine + 122 valine | cytosol | - | - | -
fibrinogen phosphorylation | 2673 ATP + fibrinogen + 5346 H2O → 2673 ADP + 134 alanine + 134 arginine + 138 asparagine + 176 aspartate + 48 cysteine + 186 glutamate + 110 glutamine + 262 glycine + 2747 H+ + 62 histidine + 104 isoleucine + 166 leucine + 154 lysine + 48 methionine + 98 phenylalanine + 2673 Pi + 114 proline + 278 serine + 182 threonine + 60 tryptophan + 98 tyrosine + 122 valine | lysosome | - | CTSA or CTSG or LGMN or CTSZ or CTSH or CTSC or CTSD or CTSL or CTSV or CTSK or CTSS or CTSB or TPP1 or CTSW or CTSF or CTSE or CTSO | -
haptoglobin phosphorylation | 405 ATP + 810 H2O + haptoglobin → 405 ADP + 30 alanine + 9 arginine + 21 asparagine + 25 aspartate + 12 cysteine + 25 glutamate + 17 glutamine + 31 glycine + 411 H+ + 13 histidine + 18 isoleucine + 31 leucine + 35 lysine + 5 methionine + 8 phenylalanine + 405 Pi + 21 proline + 18 serine + 22 threonine + 8 tryptophan + 21 tyrosine + 36 valine | cytosol | - | - | -
haptoglobin phosphorylation | 405 ATP + 810 H2O + haptoglobin → 405 ADP + 30 alanine + 9 arginine + 21 asparagine + 25 aspartate + 12 cysteine + 25 glutamate + 17 glutamine + 31 glycine + 411 H+ + 13 histidine + 18 isoleucine + 31 leucine + 35 lysine + 5 methionine + 8 phenylalanine + 405 Pi + 21 proline + 18 serine + 22 threonine + 8 tryptophan + 21 tyrosine + 36 valine | lysosome | - | CTSA or CTSG or LGMN or CTSZ or CTSH or CTSC or CTSD or CTSL or CTSV or CTSK or CTSS or CTSB or TPP1 or CTSW or CTSF or CTSE or CTSO | -
plasminogen phosphorylation | 809 ATP + 1618 H2O + plasminogen → 809 ADP + 37 alanine + 42 arginine + 40 asparagine + 36 aspartate + 48 cysteine + 56 glutamate + 31 glutamine + 62 glycine + 810 H+ + 24 histidine + 22 isoleucine + 48 leucine + 49 lysine + 11 methionine + 21 phenylalanine + 809 Pi + 69 proline + 56 serine + 61 threonine + 19 tryptophan + 30 tyrosine + 48 valine | cytosol | - | - | -
plasminogen phosphorylation | 809 ATP + 1618 H2O + plasminogen → 809 ADP + 37 alanine + 42 arginine + 40 asparagine + 36 aspartate + 48 cysteine + 56 glutamate + 31 glutamine + 62 glycine + 810 H+ + 24 histidine + 22 isoleucine + 48 leucine + 49 lysine + 11 methionine + 21 phenylalanine + 809 Pi + 69 proline + 56 serine + 61 threonine + 19 tryptophan + 30 tyrosine + 48 valine | lysosome | - | CTSA or CTSG or LGMN or CTSZ or CTSH or CTSC or CTSD or CTSL or CTSV or CTSK or CTSS or CTSB or TPP1 or CTSW or CTSF or CTSE or CTSO | -
prothrombin phosphorylation | 621 ATP + 1242 H2O + prothrombin → 621 ADP + 42 alanine + 44 arginine + 25 asparagine + 35 aspartate + 26 cysteine + 51 glutamate + 26 glutamine + 49 glycine + 634 H+ + 13 histidine + 22 isoleucine + 51 leucine + 29 lysine + 9 methionine + 21 phenylalanine + 621 Pi + 33 proline + 38 serine + 36 threonine + 14 tryptophan + 21 tyrosine + 37 valine | cytosol | - | - | -
prothrombin phosphorylation | 621 ATP + 1242 H2O + prothrombin → 621 ADP + 42 alanine + 44 arginine + 25 asparagine + 35 aspartate + 26 cysteine + 51 glutamate + 26 glutamine + 49 glycine + 634 H+ + 13 histidine + 22 isoleucine + 51 leucine + 29 lysine + 9 methionine + 21 phenylalanine + 621 Pi + 33 proline + 38 serine + 36 threonine + 14 tryptophan + 21 tyrosine + 37 valine | lysosome | - | CTSA or CTSG or LGMN or CTSZ or CTSH or CTSC or CTSD or CTSL or CTSV or CTSK or CTSS or CTSB or TPP1 or CTSW or CTSF or CTSE or CTSO | -
[apotransferin] phosphorylation | MAM00186c + 697 ATP + 1394 H2O → 697 ADP + 61 alanine + 27 arginine + 34 asparagine + 45 aspartate + 40 cysteine + 42 glutamate + 17 glutamine + 52 glycine + 699 H+ + 19 histidine + 15 isoleucine + 65 leucine + 58 lysine + 10 methionine + 28 phenylalanine + 697 Pi + 32 proline + 41 serine + 30 threonine + 8 tryptophan + 26 tyrosine + 48 valine | cytosol | - | - | -
[apotransferin] phosphorylation | MAM00186l + 697 ATP + 1394 H2O → 697 ADP + 61 alanine + 27 arginine + 34 asparagine + 45 aspartate + 40 cysteine + 42 glutamate + 17 glutamine + 52 glycine + 699 H+ + 19 histidine + 15 isoleucine + 65 leucine + 58 lysine + 10 methionine + 28 phenylalanine + 697 Pi + 32 proline + 41 serine + 30 threonine + 8 tryptophan + 26 tyrosine + 48 valine | lysosome | - | CTSA or CTSG or LGMN or CTSZ or CTSH or CTSC or CTSD or CTSL or CTSV or CTSK or CTSS or CTSB or TPP1 or CTSW or CTSF or CTSE or CTSO | -
apoE phosphorylation | apoE + 316 ATP + 632 H2O → 316 ADP + 39 alanine + 34 arginine + asparagine + 11 aspartate + 2 cysteine + 40 glutamate + 32 glutamine + 18 glycine + 320 H+ + 2 histidine + 2 isoleucine + 41 leucine + 13 lysine + 8 methionine + 4 phenylalanine + 316 Pi + 8 proline + 14 serine + 12 threonine + 8 tryptophan + 4 tyrosine + 24 valine | cytosol | - | - | -
apoE phosphorylation | apoE + 316 ATP + 632 H2O → 316 ADP + 39 alanine + 34 arginine + asparagine + 11 aspartate + 2 cysteine + 40 glutamate + 32 glutamine + 18 glycine + 320 H+ + 2 histidine + 2 isoleucine + 41 leucine + 13 lysine + 8 methionine + 4 phenylalanine + 316 Pi + 8 proline + 14 serine + 12 threonine + 8 tryptophan + 4 tyrosine + 24 valine | lysosome | - | CTSA or CTSG or LGMN or CTSZ or CTSH or CTSC or CTSD or CTSL or CTSV or CTSK or CTSS or CTSB or TPP1 or CTSW or CTSF or CTSE or CTSO | -
apoA1 phosphorylation | apoA1 + 266 ATP + 532 H2O → 266 ADP + 23 alanine + 17 arginine + 5 asparagine + 16 aspartate + 30 glutamate + 19 glutamine + 11 glycine + 273 H+ + 6 histidine + 41 leucine + 22 lysine + 4 methionine + 8 phenylalanine + 266 Pi + 10 proline + 16 serine + 12 threonine + 5 tryptophan + 7 tyrosine + 15 valine | cytosol | - | - | -
apoA1 phosphorylation | apoA1 + 266 ATP + 532 H2O → 266 ADP + 23 alanine + 17 arginine + 5 asparagine + 16 aspartate + 30 glutamate + 19 glutamine + 11 glycine + 273 H+ + 6 histidine + 41 leucine + 22 lysine + 4 methionine + 8 phenylalanine + 266 Pi + 10 proline + 16 serine + 12 threonine + 5 tryptophan + 7 tyrosine + 15 valine | lysosome | - | CTSA or CTSG or LGMN or CTSZ or CTSH or CTSC or CTSD or CTSL or CTSV or CTSK or CTSS or CTSB or TPP1 or CTSW or CTSF or CTSE or CTSO | -
STAR phosphorylation | 284 ATP + 568 H2O + STAR → 284 ADP + 21 alanine + 20 arginine + 11 asparagine + 10 aspartate + 5 cysteine + 22 glutamate + 17 glutamine + 21 glycine + 277 H+ + 6 histidine + 10 isoleucine + 31 leucine + 19 lysine + 12 methionine + 6 phenylalanine + 284 Pi + 12 proline + 20 serine + 12 threonine + 5 tryptophan + 4 tyrosine + 21 valine | lysosome | - | CTSA or CTSG or LGMN or CTSZ or CTSH or CTSC or CTSD or CTSL or CTSV or CTSK or CTSS or CTSB or TPP1 or CTSW or CTSF or CTSE or CTSO | -
GM2A phosphorylation | 192 ATP + GM2A + 384 H2O → 192 ADP + 10 alanine + 4 arginine + 3 asparagine + 9 aspartate + 8 cysteine + 11 glutamate + 4 glutamine + 13 glycine + 197 H+ + 3 histidine + 12 isoleucine + 28 leucine + 11 lysine + 4 methionine + 5 phenylalanine + 192 Pi + 19 proline + 20 serine + 10 threonine + 3 tryptophan + 4 tyrosine + 12 valine | lysosome | - | CTSA or CTSG or LGMN or CTSZ or CTSH or CTSC or CTSD or CTSL or CTSV or CTSK or CTSS or CTSB or TPP1 or CTSW or CTSF or CTSE or CTSO | -
apocytochrome-C phosphorylation | apocytochrome-C + 324 ATP + 648 H2O → 324 ADP + 38 alanine + 23 arginine + 5 asparagine + 14 aspartate + 6 cysteine + 15 glutamate + 7 glutamine + 28 glycine + 316 H+ + 10 histidine + 6 isoleucine + 37 leucine + 14 lysine + 14 methionine + 10 phenylalanine + 324 Pi + 26 proline + 25 serine + 10 threonine + 3 tryptophan + 14 tyrosine + 20 valine | lysosome | - | CTSA or CTSG or LGMN or CTSZ or CTSH or CTSC or CTSD or CTSL or CTSV or CTSK or CTSS or CTSB or TPP1 or CTSW or CTSF or CTSE or CTSO | -
very-long-chain (3R)-3-hydroxyacyl-CoA dehydratase (glycogenin) | 349 ATP + glycogenin + 698 H2O → 349 ADP + 22 alanine + 12 arginine + 12 asparagine + 26 aspartate + 6 cysteine + 15 glutamate + 14 glutamine + 18 glycine + 360 H+ + 9 histidine + 12 isoleucine + 39 leucine + 18 lysine + 8 methionine + 20 phenylalanine + 349 Pi + 15 proline + 31 serine + 25 threonine + 7 tryptophan + 13 tyrosine + 28 valine | cytosol | 4.2.1.134 | - | 10395894, 10721716, 15489334, 8602861, 8661012
apoB48 phosphorylation | apoB48 + 4562 ATP + 9124 H2O → 4562 ADP + 276 alanine + 150 arginine + 245 asparagine + 234 aspartate + 24 cysteine + 297 glutamate + 231 glutamine + 207 glycine + 4587 H+ + 114 histidine + 287 isoleucine + 536 leucine + 356 lysine + 79 methionine + 224 phenylalanine + 4562 Pi + 171 proline + 393 serine + 299 threonine + 37 tryptophan + 153 tyrosine + 250 valine | lysosome | - | CTSA or CTSG or LGMN or CTSZ or CTSH or CTSC or CTSD or CTSL or CTSV or CTSK or CTSS or CTSB or TPP1 or CTSW or CTSF or CTSE or CTSO | -
LPL phosphorylation | 474 ATP + 948 H2O + LPL → 474 ADP + 34 alanine + 22 arginine + 20 asparagine + 22 aspartate + 10 cysteine + 31 glutamate + 13 glutamine + 32 glycine + 470 H+ + 16 histidine + 25 isoleucine + 38 leucine + 35 lysine + 7 methionine + 21 phenylalanine + 474 Pi + 20 proline + 43 serine + 25 threonine + 9 tryptophan + 17 tyrosine + 35 valine | lysosome | - | - | -
thioredoxin phosphorylation | 104 ATP + 208 H2O + thioredoxin → 104 ADP + 8 alanine + 3 asparagine + 7 aspartate + 5 cysteine + 10 glutamate + 5 glutamine + 5 glycine + 109 H+ + histidine + 4 isoleucine + 6 leucine + 12 lysine + 3 methionine + 9 phenylalanine + 104 Pi + 3 proline + 7 serine + 4 threonine + tryptophan + tyrosine + 11 valine | cytosol | - | - | -
mitothioredoxin phosphorylation | 165 ATP + 330 H2O + mitothioredoxin → 165 ADP + 11 alanine + 9 arginine + 4 asparagine + 12 aspartate + 3 cysteine + 6 glutamate + 10 glutamine + 10 glycine + 163 H+ + 3 histidine + 9 isoleucine + 15 leucine + 11 lysine + 4 methionine + 6 phenylalanine + 165 Pi + 12 proline + 8 serine + 12 threonine + 2 tryptophan + 2 tyrosine + 17 valine | cytosol | - | - | -

Genes: ALB, CTSA, CTSG, LGMN, CTSZ, CTSH, CTSC, CTSD, CTSL, CTSV, CTSK, CTSS, CTSB, TPP1, CTSW, CTSF, CTSE, CTSO

Subsystem: Protein degradation